AGORA2 Salmonella enterica subsp enterica serovar Montevideo str 366867: Purine catabolism
Organism: Salmonella enterica subsp enterica serovar Montevideo str 366867
14 reactions and 19 genes.

- 5-amino-1-(5-phospho-D-ribosyl)imidazole-4-carboxylate + H+ => 5-amino-1-(5-phospho-D-ribosyl)imidazole + CO2 in the cytosol. 5aizc decarboxylase (EC 4.1.1.21), encoded by (SEEM867_RS02280 and SEEM867_RS02275) or SEEM867_RS02275 or SEEM867_RS02280.
- 5-Hydroxyisourate + H2O <=> 5-Hydroxy-2-oxo-4-ureido-2,5-dihydro-1H-imidazole-5-carboxylate + H+ in the cytosol. 5-Hydroxyisourate amidohydrolase, encoded by SEEM867_RS11860 or WP_000126587.1 or WP_000459945.1.
- Adenosine + H2O + H+ => Inosine + Ammonium in the cytosol. Adenosine Deaminase (EC 3.5.4.4), encoded by WP_000565564.1 or SEEM867_RS10225.
- Inosine + phosphate <=> Hypoxanthine + alpha-D-Ribose 1-phosphate in the cytosol. Purine-Nucleoside Phosphorylase (Inosine) (EC 2.4.2.1, 2.4.2.15), encoded by SEEM867_RS15935 or SEEM867_RS13950 or (WP_001119756.1 or WP_000224864.1).
- Deoxyinosine + phosphate <=> 2-Deoxy-D-ribose 1-phosphate + Hypoxanthine in the cytosol. Purine-Nucleoside Phosphorylase (Deoxyinosine) (EC 2.4.2.1, 2.4.2.4), encoded by SEEM867_RS15935 or SEEM867_RS13950 or (WP_000224864.1 or WP_001119756.1).
- 2-deoxyadenosine + phosphate <=> 2-Deoxy-D-ribose 1-phosphate + Adenine in the cytosol. Purine-Nucleoside Phosphorylase (Deoxyadenosine) (EC 2.4.2.1), encoded by SEEM867_RS15935 or SEEM867_RS13950 or (WP_001119756.1 or WP_000224864.1).
- Deoxyguanosine + phosphate <=> 2-Deoxy-D-ribose 1-phosphate + Guanine in the cytosol. Purine-Nucleoside Phosphorylase (Deoxyguanosine) (EC 2.4.2.1, 2.4.2.4), encoded by SEEM867_RS15935 or SEEM867_RS13950 or (WP_001119756.1 or WP_000224864.1).
- Guanine + H2O + H+ => Ammonium + Xanthine in the cytosol. Guanine Deaminase (EC 3.5.4.3), encoded by WP_000565564.1 or SEEM867_RS10225.
- Diphosphate + Xanthosine 5-phosphate <=> 5-Phospho-alpha-D-ribose 1-diphosphate + Xanthine in the cytosol. Xanthine phosphoribosyltransferase, reversible (EC 2.4.2.22, 2.4.2.8), encoded by SEEM867_RS16910 or SEEM867_RS01355 or WP_001292018.1.
- Guanosine + phosphate <=> Guanine + alpha-D-Ribose 1-phosphate in the cytosol. Purine-Nucleoside Phosphorylase (Guanosine) (EC 2.4.2.1, 2.4.2.15), encoded by SEEM867_RS15935 or SEEM867_RS13950 or (WP_000224864.1 or WP_001119756.1).
- Nebularine + phosphate <=> Purine + alpha-D-Ribose 1-phosphate in the cytosol. Purine nucleoside:orthophosphate ribosyltransferase, encoded by WP_001119756.1 or WP_000224864.1.
- Adenosine + H2O => Adenine + D-ribose in the cytosol. adenosine hydrolase (EC 3.2.2.8), encoded by SEEM867_RS16320.
- allantoate + H2O <=> (-)-Ureidoglycolate + Urea in the cytosol. Allantoate amidinohydrolase (EC 3.5.3.4), encoded by WP_000195684.1.
- H2O + IMP => Inosine + phosphate in the cytosol. 5-Nucleotidase (IMP) (EC 3.1.3.5, 3.1.3.99), encoded by SEEM867_RS17400 or SEEM867_RS02175 or SEEM867_RS16230.

Genes: SEEM867_RS02280, SEEM867_RS02275, SEEM867_RS11860, WP_000126587.1, WP_000459945.1, WP_000565564.1, SEEM867_RS10225, SEEM867_RS16320, WP_000195684.1, SEEM867_RS17400, SEEM867_RS02175, SEEM867_RS16230, WP_001119756.1, WP_000224864.1, SEEM867_RS15935, SEEM867_RS13950, SEEM867_RS16910, SEEM867_RS01355, WP_001292018.1